Teichoic acid biosynthesis - Actinomyces sp. HMT897
KEGG pathway acth00552
Organism: Actinomyces sp. HMT897 (Prokaryotes > Bacteria > Actinomycetota > Actinomyces)
Projected from a reference pathway through KEGG orthologs, so not all of it need apply to this organism.
Only part of this genome's gene assignments is listed here.
Class: Metabolism > Glycan biosynthesis and metabolism

Reactions
- CDP-choline + (FucNAc4N)1 (GalNAc)2 (Glc)1 (Rib-ol)1 (P)1 (PP-Und)1 => (Cho)1 (FucNAc4N)1 (GalNAc)2 (Glc)1 (Rib-ol)1 (P)2 (PP-Und)1. CDP-choline + G13199 <=> CMP + G13200 (R12821, EC 2.7.8.-). Catalysed by lipopolysaccharide cholinephosphotransferase: JJJ15_03585.
- di-trans,poly-cis-Undecaprenyl diphosphate => di-trans,poly-cis-Undecaprenyl phosphate. di-trans,poly-cis-Undecaprenyl diphosphate + H2O <=> di-trans,poly-cis-Undecaprenyl phosphate + Orthophosphate (R05627, EC 3.6.1.27). Catalysed by undecaprenyl-diphosphatase: JJJ15_02870.
- UDP-N-acetyl-D-glucosamine + di-trans,poly-cis-Undecaprenyl phosphate => N-Acetyl-alpha-D-glucosaminyl-diphospho-ditrans,octacis-undecaprenol. UDP-N-acetyl-D-glucosamine + di-trans,poly-cis-Undecaprenyl phosphate <=> N-Acetyl-alpha-D-glucosaminyl-diphospho-ditrans,octacis-undecaprenol + UMP (R12859, EC 2.7.8.33). Catalysed by UDP-GlcNAc:undecaprenyl-phosphate/decaprenyl-phosphate GlcNAc-1-phosphate transferase: JJJ15_03165.
